KBase model GCF_000024905.1: Glycine, serine and threonine metabolism
Organism: Thermanaerovibrio acidaminovorans DSM 6589
12 reactions and 13 genes.
The model file names no subsystems; reactions are grouped by the subsystem or pathway that their identifiers have in BiGG, VMH, KEGG or MetaCyc, so a group may be only a fragment of its pathway.

- ATP + L-Aspartate <=> ADP + 4-Phospho-L-aspartate in the cytosol. ATP:L-aspartate 4-phosphotransferase (EC 2.7.2.4), encoded by Taci_1239.
- NADPH + H+ + 4-Phospho-L-aspartate => NADP + Phosphate + L-Aspartate4-semialdehyde in the cytosol. L-Aspartate-4-semialdehyde:NADP+ oxidoreductase (phosphorylating) (EC 1.2.1.11), encoded by Taci_1238.
- NAD + L-Homoserine <=> NADH + H+ + L-Aspartate4-semialdehyde in the cytosol. L-Homoserine:NAD+ oxidoreductase (EC 1.1.1.3), encoded by Taci_0506.
- NADP + L-Homoserine <=> NADPH + H+ + L-Aspartate4-semialdehyde in the cytosol. L-Homoserine:NADP+ oxidoreductase (EC 1.1.1.3), encoded by Taci_0506.
- ATP + L-Homoserine <=> ADP + H+ + O-Phospho-L-homoserine in the cytosol. ATP:L-homoserine O-phosphotransferase (EC 2.7.1.39), encoded by Taci_1240.
- H2O + O-Phospho-L-homoserine => Phosphate + L-Threonine in the cytosol. O-phospho-L-homoserine phosphate-lyase (adding water;L-threonine-forming) (EC 4.2.3.1, 4.2.99.2), encoded by Taci_1241.
- L-Threonine => NH3 + 2-Oxobutyrate in the cytosol. L-threonine ammonia-lyase (2-oxobutanoate-forming) (EC 4.3.1.19), encoded by Taci_1720.
- NAD + L-Threonine <=> NADH + H+ + L-2-Amino-acetoacetate in the cytosol. L-Threonine:NAD+ oxidoreductase (EC 1.1.1.103), encoded by Taci_1653.
- Acetyl-CoA + Glycine <=> CoA + L-2-Amino-acetoacetate in the cytosol. Acetyl-CoA:glycine C-acetyltransferase (EC 2.3.1.29), encoded by Taci_1652.
- L-Threonine <=> Glycine + Acetaldehyde in the cytosol. L-threonine acetaldehyde-lyase (glycine-forming) (EC 4.1.2.5), encoded by Taci_1535.
- H2O + Glycine + 5-10-Methylenetetrahydrofolate <=> L-Serine + Tetrahydrofolate in the cytosol. 5,10-Methylenetetrahydrofolate:glycine hydroxymethyltransferase (EC 2.1.2.1), encoded by Taci_1389.
- L-Serine => NH3 + Pyruvate in the cytosol. L-serine ammonia-lyase (EC 4.2.1.13, 4.3.1.17, 4.3.1.19), encoded by Taci_0266 and Taci_1548 and Taci_0267.